A KEGG organism pathway
Organism: Aeromonas salmonicida O23A (Prokaryotes > Bacteria > other Gammaproteobacteria > Aeromonas)
The steps and any description are KEGG's general ones. This genome's genes are matched to them by orthology.

Reaction sequence 1:
Step 1: Sulfate <=> Adenylyl sulfate. ATP + Sulfate <=> Diphosphate + Adenylyl sulfate (R00529, EC 2.7.7.4). Catalysed by sulfate adenylyltransferase subunit 1: O23A_p4426; sulfate adenylyltransferase subunit 2: O23A_p4425.
Step 2: Adenylyl sulfate => 3'-Phosphoadenylyl sulfate. ATP + Adenylyl sulfate <=> ADP + 3'-Phosphoadenylyl sulfate (R00509, EC 2.7.1.25). Catalysed by adenylylsulfate kinase: O23A_p4429.
Step 3: 3'-Phosphoadenylyl sulfate => Sulfite. Thioredoxin + 3'-Phosphoadenylyl sulfate <=> Thioredoxin disulfide + Sulfite + Adenosine 3',5'-bisphosphate (R02021, EC 1.8.4.8). Catalysed by phosphoadenosine phosphosulfate reductase: O23A_p0113.
Step 4: Sulfite <=> Hydrogen sulfide. Hydrogen sulfide + 3 NADP+ + 3 H2O <=> Sulfite + 3 NADPH + 3 H+ (R00858, EC 1.8.1.2). Catalysed by sulfite reductase (NADPH) flavoprotein alpha-component: O23A_p0115; sulfite reductase (NADPH) hemoprotein beta-component: O23A_p0114.

Reaction sequence 2:
Step 1: L-Serine => O-Acetyl-L-serine. L-Serine + Acetyl-CoA <=> O-Acetyl-L-serine + CoA (R00586, EC 2.3.1.30). Catalysed by serine O-acetyltransferase: O23A_p3509.
Step 2: O-Acetyl-L-serine + Hydrogen sulfide => L-Cysteine. O-Acetyl-L-serine + Hydrogen sulfide <=> L-Cysteine + Acetate (R00897, EC 2.5.1.47). Catalysed by cysteine synthase: O23A_p2324.

Further reactions:
* 3-(Methylthio)propanoate => 3-(Methylthio)propanoyl-CoA. ATP + 3-(Methylthio)propanoate + CoA <=> AMP + Diphosphate + 3-(Methylthio)propanoyl-CoA (R10820, EC 6.2.1.44). Catalysed by 3-(methylthio)propionyl---CoA ligase: O23A_p1496.
* 3'-Phosphoadenylyl sulfate => Adenylyl sulfate. 3'-Phosphoadenylyl sulfate + H2O <=> Adenylyl sulfate + Orthophosphate (R00508, EC 3.1.3.7). Catalysed by 3'(2'), 5'-bisphosphate nucleotidase: O23A_p4253, O23A_p4540.
* O-Succinyl-L-homoserine + Hydrogen sulfide => Succinate + L-Homocysteine. O-Succinyl-L-homoserine + Hydrogen sulfide <=> L-Homocysteine + Succinate (R01288, EC 2.5.1.48). Catalysed by cystathionine gamma-synthase: O23A_p4258.
* Thiosulfate => Sulfite. Thiosulfate + Cyanide ion <=> Sulfite + Thiocyanate (R01931, EC 2.8.1.1). Catalysed by thiosulfate sulfurtransferase: O23A_p3713.
* Sulfur => Hydrogen sulfide. Hydrogen sulfide + NAD+ <=> Sulfur + NADH + H+ (R10419, EC 1.8.1.18). Catalysed by CoA-dependent NAD(P)H sulfur oxidoreductase: O23A_p3948.
* Sulfur => Hydrogen sulfide. Hydrogen sulfide + NADP+ <=> Sulfur + NADPH + H+ (R10438, EC 1.8.1.18). Catalysed by CoA-dependent NAD(P)H sulfur oxidoreductase: O23A_p3948.
* L-Homoserine => O-Succinyl-L-homoserine. Succinyl-CoA + L-Homoserine <=> CoA + O-Succinyl-L-homoserine (R01777, EC 2.3.1.46). Catalysed by homoserine O-succinyltransferase/O-acetyltransferase: O23A_p4151.

Other genes on the map:
* O23A_p3052: Sulfate and thiosulfate binding protein CysP [K23163]
* O23A_p3050: Sulfate transport system permease CysT [K02046]
* O23A_p3049: Sulfate transport system permease CysW [K02047]
* O23A_p3048: Sulfate and thiosulfate import ATP-binding protein CysA [K02045; EC 7.3.2.3]

Name of this pathway: Sulfur metabolism - Aeromonas salmonicida O23A
KEGG pathway aeo00920
Class: Metabolism > Energy metabolism

Sulfur is an essential element for life and the metabolism of organic sulfur compounds plays an important role in the global sulfur cycle. Sulfur occurs in various oxidation states ranging from +6 in sulfate to -2 in sulfide (H2S). Sulfate reduction can occur in both an energy consuming assimilatory pathway and an energy producing dissimilatory pathway. The assimilatory pathway, which is found in a wide range of organisms, produces reduced sulfur compounds for the biosynthesis of S-containing amino acids and does not lead to direct excretion of sulfide. In the dissimilatory pathway, which is restricted to obligatory anaerobic bacterial and archaeal lineages, sulfate (or sulfur) is the terminal electron acceptor of the respiratory chain producing large quantities of inorganic sulfide. Both pathways start from the activation of sulfate by reaction with ATP to form adenylyl sulfate (APS). In the assimilatory pathway APS is converted to 3'-phosphoadenylyl sulfate (PAPS) and then reduced to sulfite, and sulfite is further reduced to sulfide by the assimilatory sulfite reductase. In the dissimilatory pathway APS is directly reduced to sulfite, and sulfite is further reduced to sulfide by the dissimilatory sulfite reductase. The capacity for oxidation of sulfur is quite widespread among bacteria and archaea, comprising phototrophs and chemolithoautotrophs. The SOX (sulfur-oxidation) system is a well-known sulfur oxidation pathway and is found in both photosynthetic and non-photosynthetic sulfur-oxidizing bacteria. Green sulfur bacteria and purple sulfur bacteria carry out anoxygenic photosynthesis with reduced sulfur compounds such as sulfide and elemental sulfur, as well as thiosulfate (in some species with the SOX system), as the electron donor for photoautotrophic growth. In some chemolithoautotrophic sulfur oxidizers (such as Thiobacillus denitrificans), it has been suggested that dissimilatory sulfur reduction enzymes operate in the reverse direction, forming a sulfur oxidation pathway from sulfite to APS and then to sulfate.

Modules complete in this genome:
* Cysteine biosynthesis, serine => cysteine (M00021)
* Assimilatory sulfate reduction, sulfate => H2S (M00176)
* Sulfur reduction, sulfur => sulfide (M00986)
